fatty acid elongation -- saturated in Vitis vinifera
Subsystem of Vitis_vinifera_SEED_model (dengxiao01/model_contorl), a genome-scale metabolic model of Vitis vinifera. It holds 6 reactions and 4 genes.
The model file names no subsystems; reactions are grouped by the subsystem or pathway that their identifiers have in BiGG, VMH, KEGG or MetaCyc, so a group may be only a fragment of its pathway.

reaction | equation | compartment | EC | gene rule | PMID
beta hydroxybutyryl acyl carrier protein dehydrase d0 | Beta-3-hydroxybutyryl-ACPs -> H2O + Crotonyl-ACPs | stroma_0 | 4.2.1.58 | GSVIVT01006367001 or GSVIVT01029788001 | -
(3R)-3-hydroxyoctanoyl-[acyl-carrier protein] hydro-lyase (oct-2-enoyl-[acyl-carrier protein]-forming) | 3-Hydroxy-octanoyl-ACPs <-> H2O + (2E)-Octenoyl-[acp] | stroma_0 | 4.2.1.59 | GSVIVT01006367001 or GSVIVT01029788001 | -
3-oxo-cis-vaccenoyl-[acyl-carrier protein] reductase | NADP + (R)-3-hydroxy-cis-vacc-11-enoyl-[acp] <-> NADPH + H+ + 3-oxo-cis-vaccenoyl-ACPs | stroma_0 | 1.1.1.100 | GSVIVT01008491001 or GSVIVT01010352001 | -
3-hydroxy-cis-vaccenoyl-[acyl-carrier protein] dehydratase | (R)-3-hydroxy-cis-vacc-11-enoyl-[acp] -> H2O + a ( 2-trans-11-cis)-octadeca-2,11-dienoyl-[acyl-carrier protein] | stroma_0 | 4.2.1.61 | GSVIVT01006367001 or GSVIVT01029788001 | -
3-oxo-stearoyl-[acyl-carrier protein] reductase | NADP + O-(S-3R-hydroxyoctadecanoylpantetheine-4'-phosphoryl)-L-serine residue <-> NADPH + H+ + 3-Oxostearoyl-[acp] | stroma_0 | 1.1.1.100 | GSVIVT01008491001 or GSVIVT01010352001 | -
3-hydroxystearoyl-[acyl-carrier protein] dehydratase | O-(S-3R-hydroxyoctadecanoylpantetheine-4'-phosphoryl)-L-serine residue <-> H2O + (2E)-Octadecenoyl-[acp] | stroma_0 | 4.2.1.59 | GSVIVT01006367001 or GSVIVT01029788001 | -